Gut microbiome atlas model msp_0854: phytyl diphosphate biosynthesis
Organism: [Clostridium] sp. CAG:349 (metagenomic species pangenome msp_0854)
3 reactions.
The model file names no subsystems; reactions are grouped by the subsystem or pathway that their identifiers have in BiGG, VMH, KEGG or MetaCyc, so a group may be only a fragment of its pathway.

reaction | equation | compartment | EC | gene rule | PMID
rxn14142: dihydrogeranylgeranyl-diphosphate:NADP+ oxidoreductase | NADPH + H+ + Geranylgeranyl diphosphate -> NADP + Dihydrogeranylgeranyl diphosphate | cytosol | 1.3.1.- | - | -
rxn14094: tetrahydrogeranylgeranyl-diphosphate:NADP+ oxidoreductase | NADPH + H+ + Dihydrogeranylgeranyl diphosphate <-> NADP + Tetrahydrogeranylgeranyl diphosphate | cytosol | 1.3.1.- | - | -
rxn14261: phytyl-diphosphate:NADP+ oxidoreductase | NADPH + H+ + Tetrahydrogeranylgeranyl diphosphate <-> NADP + Phytyl diphosphate | cytosol | 1.3.1.- | - | -